One subsystem of I46 (AGStecher/OMM12-Resource), a genome-scale metabolic model of [Clostridium] innocuum: 7 reactions and 3 genes.

1. L-Cysteine hydrogen-sulfide-lyase (deaminating; pyruvate-forming), EC 4.4.1.13, 4.4.1.6, 4.4.1.8
   H2O + L-Cysteine -> H+ + Pyruvate + NH3 + H2S  (cytosol)
   Genes: QQR25940_1 or QQR26021_1 or QQR27932_1
   KEGG R00782; MetaNetX MNXR96994

2. L-Cystine L-Cysteine-lyase (deaminating), EC 4.4.1.13, 4.4.1.6, 4.4.1.8
   H2O + L-Cystine <-> Pyruvate + NH3 + Thiocysteine  (cytosol)
   Genes: QQR25940_1 or QQR26021_1 or QQR27932_1
   KEGG R02408; MetaNetX MNXR96943

3. Cystathionine L-homocysteine-lyase (deaminating), EC 4.4.1.13, 4.4.1.6, 4.4.1.8
   H2O + Cystathionine -> Pyruvate + NH3 + Homocysteine  (cytosol)
   Genes: QQR25940_1 or QQR26021_1 or QQR27932_1

4. Selenocystathionine L-homocysteine-lyase (deaminating), EC 4.4.1.13, 4.4.1.6, 4.4.1.8
   H2O + Selenocystathionine -> Pyruvate + NH3 + Selenohomocysteine  (cytosol)
   Genes: QQR25940_1 or QQR26021_1 or QQR27932_1
   KEGG R04941; MetaNetX MNXR104316

5. S-Alkyl-L-cysteine alkylthiol-lyase (deaminating), EC 4.4.1.13, 4.4.1.6, 4.4.1.8
   H2O + H+ + S-Alkyl-L-cysteine -> Pyruvate + NH3 + Alkyl thiol  (cytosol)
   Genes: QQR25940_1 or QQR26021_1 or QQR27932_1
   KEGG R02953; MetaNetX MNXR107849

6. RS-CH2-CH(NH3+)COO- thiol-lyase (deaminating), EC 4.4.1.13, 4.4.1.6, 4.4.1.8
   H2O + H+ + S-Aryl-L-cysteine -> Pyruvate + NH3 + RSH  (cytosol)
   Genes: QQR25940_1 or QQR26021_1 or QQR27932_1
   KEGG R03528; MetaNetX MNXR108231

7. L-cystathionine L-homocysteine-lyase (deaminating; pyruvate-forming), EC 4.4.1.13, 4.4.1.6, 4.4.1.8
   H2O + (2R)-2-azaniumyl-4-{[(2R)-2-azaniumyl-2-carboxylatoethyl]sulfanyl}butanoate -> Pyruvate + NH3 + Homocysteine  (cytosol)
   Genes: QQR25940_1 or QQR26021_1 or QQR27932_1

Genes: QQR25940_1, QQR26021_1, QQR27932_1

Subsystem: glucosinolate biosynthesis from homomethionine